AGORA2 Salmonella enterica subsp enterica serovar Enteritidis str 648901 39 2: Sphingolipid metabolism
Organism: Salmonella enterica subsp enterica serovar Enteritidis str 648901 39 2
8 reactions and 7 genes.

- N-Acetyl-D-galactosaminyl-1,4-beta-N-acetylneuraminyl-2,3-alpha-D- galactosyl-1,4-beta-D-glucosylceramide + H2O <=> N-acetylneuraminate + GA2 in the cytosol. N-Acetyl-D-galactosaminyl-(N-acetylneuraminyl)-D-galactosyl-D-glucosylceramide Hydrolase, encoded by SEEE1616_RS30045 or WP_001724762.1.
- beta-D-Galactosyl-1,4-beta-D-glucosylceramide + N-acetylneuraminate <=> alpha-N-acetylneuraminosyl-(2->3)-beta-D-galactosyl-(1->4)-beta-D-glucosylceramide(1-) + H2O in the cytosol. (N-Acetylneuraminyl)-D-galactosyl-D-glucosylceramide hydrolase, encoded by SEEE1616_RS30045 or WP_001724762.1.
- N-acetylneuraminosyl-D-galactosyl-N-acetyl-D-galactosaminyl-(N-acetylneuraminosyl)-D-galactosyl-D-glucosylceramide dianion + H2O => N-acetylneuraminate + ganglioside GM1 in the cytosol. Sialidase, Cytosol (Neu2), encoded by SEEE1616_RS30045 or WP_001724762.1.
- H+ + Palmitoyl-CoA (n-C16:0CoA) + L-serine => (2S)-1-hydroxy-3-oxooctadecan-2-aminium + CO2 + CoA in the cytosol. Serine C-Palmitoyltransferase (EC 2.3.1.50), encoded by WP_000149710.1. KEGG R01281; MetaNetX MNXR104347.
- N-methylethanolaminium phosphate(1-) + S-Adenosyl-L-methionine <=> Phosphodimethylethanolamine + S-Adenosyl-L-homocysteine + 2 H+ in the cytosol. S-Adenosyl-L-Methionine:Methylethanolamine Phosphate N-Methyltransferase (EC 2.1.1.103), encoded by WP_000138962.1. KEGG R06868; MetaNetX MNXR105385.
- Phosphodimethylethanolamine + S-Adenosyl-L-methionine <=> S-Adenosyl-L-homocysteine + choline phosphate(1-) in the cytosol. S-Adenosyl-L-Methionine:Phosphodimethylethanolamine N-Methyltransferase (EC 2.1.1.103), encoded by WP_000138962.1. KEGG R06869; MetaNetX MNXR105386.
- H2O + sphingomyelin betaine => choline phosphate(1-) + N-acylsphingosine + H+ in the cytosol. Sphingomyelin Phosphodiesterase (EC 3.1.4.12), encoded by WP_000589389.1 or SEEE1616_RS45395.
- N-acylsphingosine + Phosphatidylcholine => diglyceride + sphingomyelin betaine in the cytosol. Sphingomyelin Synthase (Homo Sapiens), encoded by WP_000458887.1. MetaNetX MNXR104453.

Genes: SEEE1616_RS30045, WP_001724762.1, WP_000589389.1, SEEE1616_RS45395, WP_000149710.1, WP_000458887.1, WP_000138962.1